sboModelWorkspacePostProteins (franciscozorrilla/Chalmers-iGEM2018): Glycolysis
Organism: Saccharomyces cerevisiae S288C
71 reactions and 59 genes.

1. 3-methyl-2-oxobutanoate decarboxylase, EC 4.1.1.-, 4.1.1.1, 4.1.1.43, 4.1.1.74
   3-methyl-2-oxobutanoate + H+ => CO2 + isobutyraldehyde  (cytoplasm)
   Genes: PDC6 [YGR087C] or PDC1 [YLR044C] or PDC5 [YLR134W]

2. aldehyde dehydrogenase (isobutyl alcohol, NAD), EC 1.1.1.-, 1.1.1.1, 1.1.1.284
   H+ + isobutyraldehyde + NADH => isobutanol + NAD  (cytoplasm)
   Genes: ADH5 [YBR145W] or SFA1 [YDL168W] or ADH1 [YOL086C]

3. aldehyde dehydrogenase (isobutyl alcohol, NADP), EC 1.1.1.2
   H+ + isobutyraldehyde + NADPH => isobutanol + NADP(+)  (cytoplasm)
   Genes: ADH7 [YCR105W] or ADH6 [YMR318C]

4. aldehyde dehydrogenase (acetaldehyde, NADP), EC 1.2.1.4
   acetaldehyde + H2O + NADP(+) => acetate + 2 H+ + NADPH  (cytoplasm)
   Genes: ALD6 [YPL061W]

5. acetyl-CoA synthetase, EC 6.2.1.1
   acetate + ATP + CoA => acetyl-CoA + AMP + diphosphate  (cytoplasm)
   Genes: ACS1 [YAL054C] or ACS2 [YLR153C]

6. aldehyde dehydrogenase (indole-3-acetaldehyde, NADP), EC 1.2.1.4
   H2O + indol-3-ylacetaldehyde + NADP(+) => 2 H+ + indole-3-acetate + NADPH  (cytoplasm)
   Genes: ALD6 [YPL061W]

7. 3-methyl-2-oxopentanoate decarboxylase, EC 4.1.1.-, 4.1.1.1, 4.1.1.43, 4.1.1.74
   (S)-3-methyl-2-oxopentanoate + H+ => 2-methylbutanal + CO2  (cytoplasm)
   Genes: THI3 [YDL080C] or PDC6 [YGR087C] or PDC1 [YLR044C] or PDC5 [YLR134W]

8. aldehyde dehydrogenase (2-methylbutanol, NAD), EC 1.1.1.-, 1.1.1.1, 1.1.1.284
   2-methylbutanal + H+ + NADH => 2-methylbutanol + NAD  (cytoplasm)
   Genes: ADH5 [YBR145W] or SFA1 [YDL168W] or ADH1 [YOL086C]

9. aldehyde dehydrogenase (2-methylbutanol, NADP), EC 1.1.1.-, 1.1.1.2
   2-methylbutanal + H+ + NADPH => 2-methylbutanol + NADP(+)  (cytoplasm)
   Genes: ADH7 [YCR105W] or YPR1 [YDR368W] or ADH6 [YMR318C]

10. 4-methyl-2-oxopentanoate decarboxylase, EC 4.1.1.-
   4-methyl-2-oxopentanoate + H+ => 3-methylbutanal + CO2  (cytoplasm)
   Genes: THI3 [YDL080C]

11. aldehyde dehydrogenase (isoamyl alcohol, NAD), EC 1.1.1.-, 1.1.1.1, 1.1.1.284
   3-methylbutanal + H+ + NADH => isoamylol + NAD  (cytoplasm)
   Genes: ADH5 [YBR145W] or SFA1 [YDL168W] or ADH1 [YOL086C]

12. aldehyde dehydrogenase (isoamyl alcohol, NADP), EC 1.1.1.2
   3-methylbutanal + H+ + NADPH => isoamylol + NADP(+)  (cytoplasm)
   Genes: ADH7 [YCR105W] or ADH6 [YMR318C]

13. acetyl-CoA synthetase nuclear, EC 6.2.1.1
   acetate + ATP + CoA => acetyl-CoA + AMP + diphosphate  (nucleus)
   Genes: ACS2 [YLR153C]

14. mitochondrial alcohol dehydrogenase, EC 1.1.1.1
   acetaldehyde + H+ + NADH => ethanol + NAD  (mitochondrion)
   Genes: ADH4 [YGL256W] or ADH3 [YMR083W]

15. aldehyde dehydrogenase (2-methylbutanol, NAD), EC 1.1.1.1
   2-methylbutanal + H+ + NADH => 2-methylbutanol + NAD  (mitochondrion)
   Genes: ADH4 [YGL256W] or ADH3 [YMR083W]

16. aldehyde dehydrogenase (2-phenylethanol, NAD), EC 1.1.1.-, 1.1.1.1, 1.1.1.284
   H+ + NADH + phenylacetaldehyde => 2-phenylethanol + NAD  (cytoplasm)
   Genes: ADH5 [YBR145W] or SFA1 [YDL168W] or ADH1 [YOL086C]

17. aldehyde dehydrogenase (2-phenylethanol, NAD), EC 1.1.1.1
   H+ + NADH + phenylacetaldehyde => 2-phenylethanol + NAD  (mitochondrion)
   Genes: ADH4 [YGL256W] or ADH3 [YMR083W]

18. aldehyde dehydrogenase (2-phenylethanol, NADP), EC 1.1.1.2
   H+ + NADPH + phenylacetaldehyde => 2-phenylethanol + NADP(+)  (cytoplasm)
   Genes: ADH7 [YCR105W] or ADH6 [YMR318C]

19. aldehyde dehydrogenase (3-aminopropanal, NAD), EC 1.2.1.3
   3-aminopropanal + H2O + NAD => beta-alanine + 2 H+ + NADH  (cytoplasm)
   Genes: HFD1 [YMR110C] or ALD3 [YMR169C] or ALD2 [YMR170C]

20. aldehyde dehydrogenase (acetylaldehyde, NAD), EC 1.2.1.5
   acetaldehyde + H2O + NAD => acetate + 2 H+ + NADH  (mitochondrion)
   Genes: ALD4 [YOR374W]

21. acetyl-CoA synthetase, EC 6.2.1.1
   acetate + ATP + CoA => acetyl-CoA + AMP + diphosphate  (mitochondrion)
   Genes: ACS1 [YAL054C]

22. aldehyde dehydrogenase (acetylaldehyde, NADP), EC 1.2.1.5
   acetaldehyde + H2O + NADP(+) => acetate + 2 H+ + NADPH  (mitochondrion)
   Genes: ALD5 [YER073W] or ALD4 [YOR374W]

23. aldehyde dehydrogenase (indole-3-acetaldehyde, NAD), EC 1.2.1.5
   H2O + indol-3-ylacetaldehyde + NAD => 2 H+ + indole-3-acetate + NADH  (mitochondrion)
   Genes: ALD4 [YOR374W]

24. aldehyde dehydrogenase (indole-3-acetaldehyde, NADP), EC 1.2.1.5
   H2O + indol-3-ylacetaldehyde + NADP(+) => 2 H+ + indole-3-acetate + NADPH  (mitochondrion)
   Genes: ALD5 [YER073W] or ALD4 [YOR374W]

25. aldehyde dehydrogenase (isoamyl alcohol, NAD), EC 1.1.1.1
   3-methylbutanal + H+ + NADH => isoamylol + NAD  (mitochondrion)
   Genes: ADH4 [YGL256W] or ADH3 [YMR083W]

26. aldehyde dehydrogenase (isobutyl alcohol, NAD), EC 1.1.1.1
   H+ + isobutyraldehyde + NADH => isobutanol + NAD  (mitochondrion)
   Genes: ADH4 [YGL256W] or ADH3 [YMR083W]

27. aldehyde dehydrogenase (phenylacetaldehyde, NAD), EC 1.2.1.3
   H2O + NAD + phenylacetaldehyde => 2 H+ + NADH + phenylacetic acid  (cytoplasm)
   Genes: ALD3 [YMR169C] or ALD2 [YMR170C]

28. aldehyde dehydrogenase (tryptophol, NAD), EC 1.1.1.1
   H+ + indol-3-ylacetaldehyde + NADH => NAD + tryptophol  (mitochondrion)
   Genes: ADH4 [YGL256W] or ADH3 [YMR083W]

29. Aminobutyraldehyde dehydrogenase, EC 1.2.1.5
   4-aminobutanal + H2O + NAD => gamma-aminobutyrate + 2 H+ + NADH  (mitochondrion)
   Genes: ALD4 [YOR374W]

30. D-fructose 1-phosphate D-glyceraldehyde-3-phosphate-lyase, EC 4.1.2.13
   D-fructose 1-phosphate <=> D-glyceraldehyde + dihydroxyacetone phosphate  (cytoplasm)
   Genes: FBA1 [YKL060C]

31. fructose-bisphosphate aldolase, EC 4.1.2.13
   D-fructose 1,6-bisphosphate <=> dihydroxyacetone phosphate + glyceraldehyde 3-phosphate  (cytoplasm)
   Genes: FBA1 [YKL060C]

32. sedoheptulose 1,7-bisphosphate D-glyceraldehyde-3-phosphate-lyase, EC 4.1.2.13
   sedoheptulose 1,7-bisphosphate <=> D-erythrose 4-phosphate + dihydroxyacetone phosphate  (cytoplasm)
   Genes: FBA1 [YKL060C]

33. triose-phosphate isomerase, EC 5.3.1.1
   dihydroxyacetone phosphate <=> glyceraldehyde 3-phosphate  (cytoplasm)
   Genes: TPI1 [YDR050C]

34. glyceraldehyde-3-phosphate dehydrogenase, EC 1.2.1.12
   glyceraldehyde 3-phosphate + NAD + phosphate <=> 1,3-bisphospho-D-glycerate + H+ + NADH  (cytoplasm)
   Genes: TDH3 [YGR192C] or TDH1 [YJL052W] or TDH2 [YJR009C]

35. diphosphoglyceromutase, EC 5.4.2.11
   1,3-bisphospho-D-glycerate <=> 2,3-bisphospho-D-glyceric acid + H+  (cytoplasm)
   Genes: GPM1 [YKL152C]

36. phosphoglycerate kinase, EC 2.7.2.3
   1,3-bisphospho-D-glycerate + ADP <=> 3-phosphonato-D-glycerate(3-) + ATP  (cytoplasm)
   Genes: PGK1 [YCR012W]

37. phosphoglycerate mutase, EC 5.4.2.11
   3-phosphonato-D-glycerate(3-) <=> 2-phospho-D-glyceric acid  (cytoplasm)
   Genes: GPM1 [YKL152C]

38. enolase, EC 4.2.1.11
   2-phospho-D-glyceric acid <=> H2O + phosphoenolpyruvate  (cytoplasm)
   Genes: ERR2 [YPL281C] or ENO1 [YGR254W] or ENO2 [YHR174W] or ERR3 [YMR323W] or ERR1 [YOR393W]

39. pyruvate kinase, EC 2.7.1.40
   ADP + H+ + phosphoenolpyruvate => ATP + pyruvate  (cytoplasm)
   Genes: CDC19 [YAL038W] or PYK2 [YOR347C]

40. pyruvate decarboxylase, EC 4.1.1.-, 4.1.1.1, 4.1.1.43, 4.1.1.74
   H+ + pyruvate => acetaldehyde + CO2  (cytoplasm)
   Genes: PDC6 [YGR087C] or PDC1 [YLR044C] or PDC5 [YLR134W]

41. acetaldehyde condensation, EC 4.1.1.-, 4.1.1.1, 4.1.1.43, 4.1.1.74
   2 acetaldehyde => (R)-acetoin  (cytoplasm)
   Genes: PDC6 [YGR087C] or PDC1 [YLR044C] or PDC5 [YLR134W]

42. pyruvate decarboxylase (acetoin-forming), EC 4.1.1.-, 4.1.1.1, 4.1.1.43, 4.1.1.74
   acetaldehyde + H+ + pyruvate => (R)-acetoin + CO2  (cytoplasm)
   Genes: PDC6 [YGR087C] or PDC1 [YLR044C] or PDC5 [YLR134W]

43. alcohol dehydrogenase, (acetaldehyde to ethanol), EC 1.1.1.1
   acetaldehyde + H+ + NADH => ethanol + NAD  (cytoplasm)
   Genes: ADH5 [YBR145W] or ADH1 [YOL086C]

44. alcohol dehydrogenase (ethanol to acetaldehyde), EC 1.1.1.1
   ethanol + NAD => acetaldehyde + H+ + NADH  (cytoplasm)
   Genes: ADH2 [YMR303C]

45. acetaldehyde dehydrogenase, EC 1.2.1.3
   acetaldehyde + H2O + NAD => acetate + H+ + NADH  (cytoplasm)
   Genes: HFD1 [YMR110C] or ALD2 [YMR170C] or ALD5 [YER073W] or ALD4 [YOR374W]

46. formaldehyde dehydrogenase, EC 1.1.1.-, 1.1.1.1, 1.1.1.284
   formaldehyde + glutathione + NAD => H+ + NADH + S-formylglutathione  (cytoplasm)
   Genes: SFA1 [YDL168W]

47. glycine cleavage system, EC 1.4.4.2, 1.8.1.4, 2.1.2.10
   L-glycine + NAD + THF => 5,10-methylenetetrahydrofolate + ammonium + CO2 + NADH  (mitochondrion)
   Genes: GCV3 [YAL044C] and GCV1 [YDR019C] and LPD1 [YFL018C] and GCV2 [YMR189W]

48. hexokinase (D-fructose:ATP), EC 2.7.1.1
   ATP + D-fructose => ADP + D-fructose 6-phosphate + H+  (cytoplasm)
   Genes: NGK1 [YLR446W] or HXK1 [YFR053C] or HXK2 [YGL253W]

49. glucose-6-phosphate isomerase, EC 5.3.1.9
   D-glucose 6-phosphate <=> D-fructose 6-phosphate  (cytoplasm)
   Genes: PGI1 [YBR196C]

50. phosphofructokinase, EC 2.7.1.11
   ATP + D-fructose 6-phosphate => ADP + D-fructose 1,6-bisphosphate + H+  (cytoplasm)
   Genes: PFK2 [YMR205C] or (PFK1 [YGR240C] and PFK2 [YMR205C])

51. fructose-bisphosphatase, EC 3.1.3.11
   D-fructose 1,6-bisphosphate + H2O => D-fructose 6-phosphate + phosphate  (cytoplasm)
   Genes: FBP1 [YLR377C]

52. hexokinase (D-glucose:ATP), EC 2.7.1.1, 2.7.1.2
   ATP + D-glucose => ADP + D-glucose 6-phosphate + H+  (cytoplasm)
   Genes: NGK1 [YLR446W] or GLK1 [YCL040W] or HXK1 [YFR053C] or HXK2 [YGL253W]

53. phosphoglucomutase, EC 5.4.2.2
   D-glucose 6-phosphate <=> D-glucose 1-phosphate  (cytoplasm)
   Genes: PGM2 [YMR105C] or PGM1 [YKL127W]

54. hexokinase (D-mannose:ATP), EC 2.7.1.1
   ATP + D-mannose => ADP + D-mannose 6-phosphate + H+  (cytoplasm)
   Genes: NGK1 [YLR446W] or HXK1 [YFR053C] or HXK2 [YGL253W]

55. indole-3-pyruvate decarboxylase, EC 4.1.1.-, 4.1.1.1, 4.1.1.43, 4.1.1.74
   H+ + indole-3-pyruvate => CO2 + indol-3-ylacetaldehyde  (cytoplasm)
   Genes: PDC6 [YGR087C] or PDC1 [YLR044C] or PDC5 [YLR134W]

56. aldehyde dehydrogenase (tryptophol, NAD), EC 1.1.1.-, 1.1.1.1, 1.1.1.284
   H+ + indol-3-ylacetaldehyde + NADH => NAD + tryptophol  (cytoplasm)
   Genes: ADH5 [YBR145W] or SFA1 [YDL168W] or ADH1 [YOL086C]

57. phosphoenolpyruvate carboxykinase, EC 4.1.1.49
   ATP + oxaloacetate => ADP + CO2 + phosphoenolpyruvate  (cytoplasm)
   Genes: PCK1 [YKR097W]

58. phosphopentomutase, EC 5.4.2.2, 5.4.2.7
   alpha-D-ribose 1-phosphate(2-) <=> ribose-5-phosphate  (cytoplasm)
   Genes: PGM1 [YKL127W] or PGM2 [YMR105C] or PRM15 [YMR278W]

59. pyruvate dehydrogenase, EC 1.2.4.1, 1.8.1.4, 2.3.1.12
   CoA + NAD + pyruvate => acetyl-CoA + CO2 + NADH  (mitochondrion)
   Genes: PDB1 [YBR221C] and PDA1 [YER178W] and LPD1 [YFL018C] and PDX1 [YGR193C] and LAT1 [YNL071W]

60. tetrahydrofolate aminomethyltransferase, EC 1.4.4.2, 1.8.1.4, 2.1.2.10
   5,10-methenyl-THF + H2O => 5-formyltetrahydrofolic acid + H+  (mitochondrion)
   Genes: GCV3 [YAL044C] and GCV1 [YDR019C] and LPD1 [YFL018C] and GCV2 [YMR189W]

61. UDPglucose 4-epimerase, EC 5.1.3.2, 5.1.3.3
   UDP-D-glucose <=> UDP-D-galactose  (cytoplasm)
   Genes: GAL10 [YBR019C]

62. glycine-cleavage complex (lipoamide), EC 1.4.4.2, 1.8.1.4, 2.1.2.10
   H+ + L-glycine + lipoamide => CO2 + S(8)-aminomethyldihydrolipoamide  (mitochondrion)
   Genes: GCV3 [YAL044C] and GCV1 [YDR019C] and LPD1 [YFL018C] and GCV2 [YMR189W]

63. glycine-cleavage system (lipoamide), EC 1.4.4.2, 1.8.1.4, 2.1.2.10
   S(8)-aminomethyldihydrolipoamide + THF => 5,10-methylenetetrahydrofolate + ammonium + dihydrolipoamide  (mitochondrion)
   Genes: GCV3 [YAL044C] and GCV1 [YDR019C] and LPD1 [YFL018C] and GCV2 [YMR189W]

64. glycine-cleavage complex (lipoamide), EC 1.2.4.2, 1.4.4.2, 1.8.1.4, 2.1.2.10, 2.3.1.61
   dihydrolipoamide + NAD => H+ + lipoamide + NADH  (mitochondrion)
   Genes: (GCV3 [YAL044C] and GCV1 [YDR019C] and LPD1 [YFL018C] and GCV2 [YMR189W]) or (KGD2 [YDR148C] and LPD1 [YFL018C] and KGD1 [YIL125W])

65. oxoglutarate dehydrogenase (lipoamide), EC 1.2.4.2, 1.8.1.4, 2.3.1.61
   2-oxoglutarate + H+ + lipoamide => CO2 + S(8)-succinyldihydrolipoamide  (mitochondrion)
   Genes: KGD2 [YDR148C] and LPD1 [YFL018C] and KGD1 [YIL125W]

66. oxoglutarate dehydrogenase (dihydrolipoamide S-succinyltransferase), EC 1.2.4.2, 1.8.1.4, 2.3.1.61
   CoA + S(8)-succinyldihydrolipoamide => dihydrolipoamide + succinyl-CoA  (mitochondrion)
   Genes: KGD2 [YDR148C] and LPD1 [YFL018C] and KGD1 [YIL125W]

67. glycine-cleavage complex (lipoylprotein), EC 1.4.4.2, 1.8.1.4, 2.1.2.10
   H+ + L-glycine + lipoylprotein => CO2 + S(8)-aminomethyldihydrolipoylprotein  (mitochondrion)
   Genes: GCV3 [YAL044C] and GCV1 [YDR019C] and LPD1 [YFL018C] and GCV2 [YMR189W]

68. glycine-cleavage complex (lipoylprotein), EC 1.4.4.2, 1.8.1.4, 2.1.2.10
   S(8)-aminomethyldihydrolipoylprotein + THF => 5,10-methylenetetrahydrofolate + ammonium + dihydrolipoylprotein  (mitochondrion)
   Genes: GCV3 [YAL044C] and GCV1 [YDR019C] and LPD1 [YFL018C] and GCV2 [YMR189W]

69. glycine-cleavage complex (lipoylprotein), EC 1.4.4.2, 1.8.1.4, 2.1.2.10
   dihydrolipoylprotein + NAD => H+ + lipoylprotein + NADH  (mitochondrion)
   Genes: GCV3 [YAL044C] and GCV1 [YDR019C] and LPD1 [YFL018C] and GCV2 [YMR189W]

70. phosphofructokinase (s7p), EC 2.7.1.11
   ATP + sedoheptulose 7-phosphate => ADP + H+ + sedoheptulose 1,7-bisphosphate  (cytoplasm)
   Genes: PFK2 [YMR205C] or (PFK1 [YGR240C] and PFK2 [YMR205C])

71. sedoheptulose bisphosphatase, EC 3.1.3.37
   sedoheptulose 1,7-bisphosphate => phosphate + sedoheptulose 7-phosphate  (cytoplasm)
   Genes: SHB17 [YKR043C]